N-Glycan biosynthesis in Beutenbergia cavernae (strain ATCC BAA-8 / DSM 12333 / NBRC 16432)
Subsystem of Path2Models BMID000000141487, a genome-scale metabolic model of Beutenbergia cavernae (strain ATCC BAA-8 / DSM 12333 / NBRC 16432). It holds 1 reaction and 2 genes.
The model assigns no subsystems; reactions are grouped by the KEGG pathway of their KEGG reaction, so a group may be only a fragment of its pathway. Arrows are two-way because the pipeline did not curate directions.

1. GDPmannose:dolichyl-phosphate O-beta-D-mannosyltransferase, EC 2.4.1.83
   H(+) + GDP-alpha-D-mannose + Dolichyl phosphate ⇌ Dolichyl phosphate D-mannose + GDP(2-)  (intracellular)
   Genes: Bcav_1007 or Bcav_2065